Metabolic pathways - Corynebacterium pseudotuberculosis CS_10 (part 1 of 5)
KEGG pathway cpsu01100
Organism: Corynebacterium pseudotuberculosis CS_10 (Prokaryotes > Bacteria > Actinomycetota > Corynebacterium)
Derived from the reference map by orthology, which does not show that the pathway is active here.
Class: Pathway map

Fatty acid biosynthesis, elongation (module M00083, complete in this genome):
Step 1: Acetyl-[acyl-carrier protein] + Malonyl-[acyl-carrier protein] <=> Acetoacetyl-[acp]. Acetyl-[acyl-carrier protein] + Malonyl-[acyl-carrier protein] <=> Acetoacetyl-[acp] + CO2 + Acyl-carrier protein (R04355, EC 2.3.1.-). Catalysed by fatty acid synthase, bacteria type: CPTB_01511.
Step 2: Acetoacetyl-[acp] <=> (3R)-3-Hydroxybutanoyl-[acyl-carrier protein]. (3R)-3-Hydroxybutanoyl-[acyl-carrier protein] + NADP+ <=> Acetoacetyl-[acp] + NADPH + H+ (R04533, EC 2.3.1.-). Catalysed by fatty acid synthase, bacteria type: CPTB_01511.
Step 3: (3R)-3-Hydroxybutanoyl-[acyl-carrier protein] <=> But-2-enoyl-[acyl-carrier protein]. (3R)-3-Hydroxybutanoyl-[acyl-carrier protein] <=> But-2-enoyl-[acyl-carrier protein] + H2O (R04428, EC 2.3.1.-). Catalysed by fatty acid synthase, bacteria type: CPTB_01511.
Step 4: But-2-enoyl-[acyl-carrier protein] <=> Butyryl-[acp]. Butyryl-[acp] + NAD+ <=> But-2-enoyl-[acyl-carrier protein] + NADH + H+ (R04429, EC 2.3.1.-). Catalysed by fatty acid synthase, bacteria type: CPTB_01511.
Step 5: Butyryl-[acp] + Malonyl-[acyl-carrier protein] <=> 3-Oxohexanoyl-[acp]. Butyryl-[acp] + Malonyl-[acyl-carrier protein] <=> 3-Oxohexanoyl-[acp] + CO2 + Acyl-carrier protein (R04952, EC 2.3.1.-). Catalysed by fatty acid synthase, bacteria type: CPTB_01511.
Step 6: 3-Oxohexanoyl-[acp] <=> (3R)-3-Hydroxyhexanoyl-[acyl-carrier protein]. (3R)-3-Hydroxyhexanoyl-[acyl-carrier protein] + NADP+ <=> 3-Oxohexanoyl-[acp] + NADPH + H+ (R04953, EC 2.3.1.-). Catalysed by fatty acid synthase, bacteria type: CPTB_01511.
Step 7: (3R)-3-Hydroxyhexanoyl-[acyl-carrier protein] <=> trans-Hex-2-enoyl-[acp]. (3R)-3-Hydroxyhexanoyl-[acyl-carrier protein] <=> trans-Hex-2-enoyl-[acp] + H2O (R04954, EC 2.3.1.-). Catalysed by fatty acid synthase, bacteria type: CPTB_01511.
Step 8: trans-Hex-2-enoyl-[acp] <=> Hexanoyl-[acp]. Hexanoyl-[acp] + NAD+ <=> trans-Hex-2-enoyl-[acp] + NADH + H+ (R04955, EC 2.3.1.-). Catalysed by fatty acid synthase, bacteria type: CPTB_01511.
Step 9: Hexanoyl-[acp] + Malonyl-[acyl-carrier protein] <=> 3-Oxooctanoyl-[acp]. Hexanoyl-[acp] + Malonyl-[acyl-carrier protein] <=> 3-Oxooctanoyl-[acp] + CO2 + Acyl-carrier protein (R04957, EC 2.3.1.-). Catalysed by fatty acid synthase, bacteria type: CPTB_01511.
Step 10: 3-Oxooctanoyl-[acp] <=> (3R)-3-Hydroxyoctanoyl-[acyl-carrier protein]. (3R)-3-Hydroxyoctanoyl-[acyl-carrier protein] + NADP+ <=> 3-Oxooctanoyl-[acp] + NADPH + H+ (R04536, EC 2.3.1.-). Catalysed by fatty acid synthase, bacteria type: CPTB_01511.
Step 11: (3R)-3-Hydroxyoctanoyl-[acyl-carrier protein] <=> trans-Oct-2-enoyl-[acp]. (3R)-3-Hydroxyoctanoyl-[acyl-carrier protein] <=> trans-Oct-2-enoyl-[acp] + H2O (R04537, EC 2.3.1.-). Catalysed by fatty acid synthase, bacteria type: CPTB_01511.
Step 12: trans-Oct-2-enoyl-[acp] <=> Octanoyl-[acp]. Octanoyl-[acp] + NAD+ <=> trans-Oct-2-enoyl-[acp] + NADH + H+ (R04958, EC 2.3.1.-). Catalysed by fatty acid synthase, bacteria type: CPTB_01511.
Step 13: Octanoyl-[acp] + Malonyl-[acyl-carrier protein] <=> 3-Oxodecanoyl-[acp]. Octanoyl-[acp] + Malonyl-[acyl-carrier protein] <=> 3-Oxodecanoyl-[acp] + CO2 + Acyl-carrier protein (R04960, EC 2.3.1.-). Catalysed by fatty acid synthase, bacteria type: CPTB_01511.
Step 14: 3-Oxodecanoyl-[acp] <=> (3R)-3-Hydroxydecanoyl-[acyl-carrier protein]. (3R)-3-Hydroxydecanoyl-[acyl-carrier protein] + NADP+ <=> 3-Oxodecanoyl-[acp] + NADPH (R04534, EC 2.3.1.-). Catalysed by fatty acid synthase, bacteria type: CPTB_01511.
Step 15: (3R)-3-Hydroxydecanoyl-[acyl-carrier protein] <=> trans-Dec-2-enoyl-[acp]. (3R)-3-Hydroxydecanoyl-[acyl-carrier protein] <=> trans-Dec-2-enoyl-[acp] + H2O (R04535, EC 2.3.1.-). Catalysed by fatty acid synthase, bacteria type: CPTB_01511.
Step 16: trans-Dec-2-enoyl-[acp] <=> Decanoyl-[acp]. Decanoyl-[acp] + NAD+ <=> trans-Dec-2-enoyl-[acp] + NADH + H+ (R04961, EC 2.3.1.-). Catalysed by fatty acid synthase, bacteria type: CPTB_01511.
Step 17: Decanoyl-[acp] + Malonyl-[acyl-carrier protein] <=> 3-Oxododecanoyl-[acp]. Decanoyl-[acp] + Malonyl-[acyl-carrier protein] <=> 3-Oxododecanoyl-[acp] + CO2 + Acyl-carrier protein (R04963, EC 2.3.1.-). Catalysed by fatty acid synthase, bacteria type: CPTB_01511.
Step 18: 3-Oxododecanoyl-[acp] <=> (3R)-3-Hydroxydodecanoyl-[acyl-carrier protein]. (3R)-3-Hydroxydodecanoyl-[acyl-carrier protein] + NADP+ <=> 3-Oxododecanoyl-[acp] + NADPH + H+ (R04964, EC 2.3.1.-). Catalysed by fatty acid synthase, bacteria type: CPTB_01511.
Step 19: (3R)-3-Hydroxydodecanoyl-[acyl-carrier protein] <=> trans-Dodec-2-enoyl-[acp]. (3R)-3-Hydroxydodecanoyl-[acyl-carrier protein] <=> trans-Dodec-2-enoyl-[acp] + H2O (R04965, EC 2.3.1.-). Catalysed by fatty acid synthase, bacteria type: CPTB_01511.
Step 20: trans-Dodec-2-enoyl-[acp] <=> Dodecanoyl-[acyl-carrier protein]. Dodecanoyl-[acyl-carrier protein] + NAD+ <=> trans-Dodec-2-enoyl-[acp] + NADH + H+ (R04724, EC 2.3.1.-). Catalysed by fatty acid synthase, bacteria type: CPTB_01511.
Step 21: Dodecanoyl-[acyl-carrier protein] + Malonyl-[acyl-carrier protein] <=> 3-Oxotetradecanoyl-[acp]. Dodecanoyl-[acyl-carrier protein] + Malonyl-[acyl-carrier protein] <=> 3-Oxotetradecanoyl-[acp] + CO2 + Acyl-carrier protein (R04726, EC 2.3.1.-). Catalysed by fatty acid synthase, bacteria type: CPTB_01511.
Step 22: 3-Oxotetradecanoyl-[acp] <=> (3R)-3-Hydroxytetradecanoyl-[acyl-carrier protein]. (3R)-3-Hydroxytetradecanoyl-[acyl-carrier protein] + NADP+ <=> 3-Oxotetradecanoyl-[acp] + NADPH + H+ (R04566, EC 2.3.1.-). Catalysed by fatty acid synthase, bacteria type: CPTB_01511.
Step 23: (3R)-3-Hydroxytetradecanoyl-[acyl-carrier protein] <=> trans-Tetradec-2-enoyl-[acp]. (3R)-3-Hydroxytetradecanoyl-[acyl-carrier protein] <=> trans-Tetradec-2-enoyl-[acp] + H2O (R04568, EC 2.3.1.-). Catalysed by fatty acid synthase, bacteria type: CPTB_01511.
Step 24: trans-Tetradec-2-enoyl-[acp] <=> Tetradecanoyl-[acp]. Tetradecanoyl-[acp] + NAD+ <=> trans-Tetradec-2-enoyl-[acp] + NADH + H+ (R04966, EC 2.3.1.-). Catalysed by fatty acid synthase, bacteria type: CPTB_01511.
Step 25: Tetradecanoyl-[acp] + Malonyl-[acyl-carrier protein] <=> 3-Oxohexadecanoyl-[acp]. Tetradecanoyl-[acp] + Malonyl-[acyl-carrier protein] <=> 3-Oxohexadecanoyl-[acp] + CO2 + Acyl-carrier protein (R04968, EC 2.3.1.-). Catalysed by fatty acid synthase, bacteria type: CPTB_01511.
Step 26: 3-Oxohexadecanoyl-[acp] <=> (3R)-3-Hydroxypalmitoyl-[acyl-carrier protein]. (3R)-3-Hydroxypalmitoyl-[acyl-carrier protein] + NADP+ <=> 3-Oxohexadecanoyl-[acp] + NADPH + H+ (R04543, EC 2.3.1.-). Catalysed by fatty acid synthase, bacteria type: CPTB_01511.
Step 27: (3R)-3-Hydroxypalmitoyl-[acyl-carrier protein] <=> trans-Hexadec-2-enoyl-[acp]. (3R)-3-Hydroxypalmitoyl-[acyl-carrier protein] <=> trans-Hexadec-2-enoyl-[acp] + H2O (R04544, EC 2.3.1.-). Catalysed by fatty acid synthase, bacteria type: CPTB_01511.
Step 28: trans-Hexadec-2-enoyl-[acp] <=> Hexadecanoyl-[acp]. Hexadecanoyl-[acp] + NAD+ <=> trans-Hexadec-2-enoyl-[acp] + NADH + H+ (R04969, EC 2.3.1.-). Catalysed by fatty acid synthase, bacteria type: CPTB_01511.

Citrate cycle (TCA cycle, Krebs cycle) (module M00009, complete in this genome):
Step 1: Acetyl-CoA + Oxaloacetate <=> Citrate. Citrate + CoA <=> Acetyl-CoA + H2O + Oxaloacetate (R00351, EC 2.3.3.1). Catalysed by citrate synthase: CPTB_00378.
Step 2: Citrate <=> Isocitrate. Citrate <=> cis-Aconitate + H2O (R01325, EC 4.2.1.3). Catalysed by aconitate hydratase A / 2-methylisocitrate dehydratase: CPTB_02113. Then: Isocitrate <=> cis-Aconitate + H2O (R01900, EC 4.2.1.3). Catalysed by aconitate hydratase A / 2-methylisocitrate dehydratase: CPTB_02113. Alternatively: Citrate <=> Isocitrate (R01324, EC 4.2.1.3). Catalysed by aconitate hydratase A / 2-methylisocitrate dehydratase: CPTB_02113.
Step 3: Isocitrate <=> 2-Oxoglutarate. Isocitrate + NADP+ <=> Oxalosuccinate + NADPH + H+ (R01899, EC 1.1.1.42). Catalysed by isocitrate dehydrogenase: CPTB_00531. Then: Oxalosuccinate <=> 2-Oxoglutarate + CO2 (R00268, EC 1.1.1.42). Catalysed by isocitrate dehydrogenase: CPTB_00531. Alternatively: Isocitrate + NADP+ <=> 2-Oxoglutarate + CO2 + NADPH + H+ (R00267, EC 1.1.1.42). Catalysed by isocitrate dehydrogenase: CPTB_00531.
Step 4: 2-Oxoglutarate + Enzyme N6-(lipoyl)lysine => [Dihydrolipoyllysine-residue succinyltransferase] S-succinyldihydrolipoyllysine. 2-Oxoglutarate + Thiamin diphosphate <=> 3-Carboxy-1-hydroxypropyl-ThPP + CO2 (R00621, EC 1.2.4.2). Catalysed by multifunctional 2-oxoglutarate metabolism enzyme: CPTB_00179. Then: 3-Carboxy-1-hydroxypropyl-ThPP + Enzyme N6-(lipoyl)lysine <=> [Dihydrolipoyllysine-residue succinyltransferase] S-succinyldihydrolipoyllysine + Thiamin diphosphate (R03316, EC 1.2.4.2). Catalysed by multifunctional 2-oxoglutarate metabolism enzyme: CPTB_00179. Alternatively: 2-Oxoglutarate + Enzyme N6-(lipoyl)lysine <=> [Dihydrolipoyllysine-residue succinyltransferase] S-succinyldihydrolipoyllysine + CO2 (R01700, EC 1.2.4.2). Catalysed by multifunctional 2-oxoglutarate metabolism enzyme: CPTB_00179.
Step 5: [Dihydrolipoyllysine-residue succinyltransferase] S-succinyldihydrolipoyllysine => Succinyl-CoA + Enzyme N6-(dihydrolipoyl)lysine. Succinyl-CoA + Enzyme N6-(dihydrolipoyl)lysine <=> CoA + [Dihydrolipoyllysine-residue succinyltransferase] S-succinyldihydrolipoyllysine (R02570, EC 2.3.1.61). Catalysed by multifunctional 2-oxoglutarate metabolism enzyme: CPTB_00179.
Step 6: Enzyme N6-(dihydrolipoyl)lysine <=> Enzyme N6-(lipoyl)lysine. Enzyme N6-(dihydrolipoyl)lysine + NAD+ <=> Enzyme N6-(lipoyl)lysine + NADH + H+ (R07618, EC 1.8.1.4). Catalysed by dihydrolipoyl dehydrogenase: CPTB_00761.
Step 7: Succinyl-CoA <=> Succinate. Succinyl-CoA + Acetate <=> Acetyl-CoA + Succinate (R10343, EC 2.8.3.18). Catalysed by succinyl-CoA:acetate CoA-transferase: CPTB_01443.
Step 8: Succinate <=> Fumarate. Quinone + Succinate <=> Hydroquinone + Fumarate (R02164, EC 1.3.5.1). Catalysed by succinate dehydrogenase flavoprotein subunit: CPTB_00758; succinate dehydrogenase iron-sulfur subunit: CPTB_00757; succinate dehydrogenase cytochrome b subunit: CPTB_00759.
Step 9: Fumarate <=> (S)-Malate. (S)-Malate <=> Fumarate + H2O (R01082, EC 4.2.1.2). Catalysed by fumarate hydratase, class II: CPTB_00241.
Step 10: (S)-Malate <=> Oxaloacetate. (S)-Malate + NAD+ <=> Oxaloacetate + NADH + H+ (R00342, EC 1.1.1.37). Catalysed by malate dehydrogenase: CPTB_01566. Alternatively: (S)-Malate + Quinone <=> Oxaloacetate + Hydroquinone (R00361, EC 1.1.5.4). Catalysed by malate dehydrogenase (quinone): CPTB_01890.

De novo purine biosynthesis, PRPP + glutamine => IMP (module M00048, complete in this genome):
Step 1: 5-Phospho-alpha-D-ribose 1-diphosphate + L-Glutamine <=> 5-Phosphoribosylamine. 5-Phosphoribosylamine + Diphosphate + L-Glutamate <=> L-Glutamine + 5-Phospho-alpha-D-ribose 1-diphosphate + H2O (R01072, EC 2.4.2.14). Catalysed by amidophosphoribosyltransferase: CPTB_01425.
Step 2: 5-Phosphoribosylamine <=> 5'-Phosphoribosylglycinamide. ATP + 5-Phosphoribosylamine + Glycine <=> ADP + Orthophosphate + 5'-Phosphoribosylglycinamide (R04144, EC 6.3.4.13). Catalysed by phosphoribosylamine---glycine ligase: CPTB_01410.
Step 3: 5'-Phosphoribosylglycinamide <=> 5'-Phosphoribosyl-N-formylglycinamide. 10-Formyltetrahydrofolate + 5'-Phosphoribosylglycinamide <=> Tetrahydrofolate + 5'-Phosphoribosyl-N-formylglycinamide (R04325, EC 2.1.2.2). Catalysed by phosphoribosylglycinamide formyltransferase 1: CPTB_00336. Alternatively: Formate + ATP + 5'-Phosphoribosylglycinamide <=> ADP + Orthophosphate + 5'-Phosphoribosyl-N-formylglycinamide (R06974, EC 6.3.1.21). Catalysed by phosphoribosylglycinamide formyltransferase 2: CPTB_01311.
Step 4: 5'-Phosphoribosyl-N-formylglycinamide <=> 2-(Formamido)-N1-(5'-phosphoribosyl)acetamidine. ATP + 5'-Phosphoribosyl-N-formylglycinamide + L-Glutamine + H2O <=> ADP + Orthophosphate + 2-(Formamido)-N1-(5'-phosphoribosyl)acetamidine + L-Glutamate (R04463, EC 6.3.5.3). Catalysed by phosphoribosylformylglycinamidine synthase subunit PurS: CPTB_01418; phosphoribosylformylglycinamidine synthase subunit PurQ / glutaminase: CPTB_01419; phosphoribosylformylglycinamidine synthase subunit PurL: CPTB_01420.
Step 5: 2-(Formamido)-N1-(5'-phosphoribosyl)acetamidine <=> Aminoimidazole ribotide. ATP + 2-(Formamido)-N1-(5'-phosphoribosyl)acetamidine <=> ADP + Orthophosphate + Aminoimidazole ribotide (R04208, EC 6.3.3.1). Catalysed by phosphoribosylformylglycinamidine cyclo-ligase: CPTB_01426.
Step 6: Aminoimidazole ribotide <=> 5-Carboxyamino-1-(5-phospho-D-ribosyl)imidazole. ATP + Aminoimidazole ribotide + HCO3- <=> ADP + Orthophosphate + 5-Carboxyamino-1-(5-phospho-D-ribosyl)imidazole (R07404, EC 6.3.4.18). Catalysed by 5-(carboxyamino)imidazole ribonucleotide synthase: CPTB_00493.
Step 7: 5-Carboxyamino-1-(5-phospho-D-ribosyl)imidazole <=> 1-(5-Phospho-D-ribosyl)-5-amino-4-imidazolecarboxylate (R07405, EC 5.4.99.18). Catalysed by 5-(carboxyamino)imidazole ribonucleotide mutase: CPTB_00492.
Step 8: 1-(5-Phospho-D-ribosyl)-5-amino-4-imidazolecarboxylate <=> 1-(5'-Phosphoribosyl)-5-amino-4-(N-succinocarboxamide)-imidazole. ATP + 1-(5-Phospho-D-ribosyl)-5-amino-4-imidazolecarboxylate + L-Aspartate <=> ADP + Orthophosphate + 1-(5'-Phosphoribosyl)-5-amino-4-(N-succinocarboxamide)-imidazole (R04591, EC 6.3.2.6). Catalysed by phosphoribosylaminoimidazole-succinocarboxamide synthase: CPTB_01414.
Step 9: 1-(5'-Phosphoribosyl)-5-amino-4-(N-succinocarboxamide)-imidazole <=> 1-(5'-Phosphoribosyl)-5-amino-4-imidazolecarboxamide. 1-(5'-Phosphoribosyl)-5-amino-4-(N-succinocarboxamide)-imidazole <=> Fumarate + 1-(5'-Phosphoribosyl)-5-amino-4-imidazolecarboxamide (R04559, EC 4.3.2.2). Catalysed by adenylosuccinate lyase: CPTB_01413.
Step 10: 1-(5'-Phosphoribosyl)-5-amino-4-imidazolecarboxamide <=> 1-(5'-Phosphoribosyl)-5-formamido-4-imidazolecarboxamide. 10-Formyltetrahydrofolate + 1-(5'-Phosphoribosyl)-5-amino-4-imidazolecarboxamide <=> Tetrahydrofolate + 1-(5'-Phosphoribosyl)-5-formamido-4-imidazolecarboxamide (R04560, EC 2.1.2.3). Catalysed by phosphoribosylaminoimidazolecarboxamide formyltransferase / IMP cyclohydrolase: CPTB_00335.
Step 11: 1-(5'-Phosphoribosyl)-5-formamido-4-imidazolecarboxamide <=> IMP. IMP + H2O <=> 1-(5'-Phosphoribosyl)-5-formamido-4-imidazolecarboxamide (R01127, EC 3.5.4.10). Catalysed by phosphoribosylaminoimidazolecarboxamide formyltransferase / IMP cyclohydrolase: CPTB_00335.

Pentose phosphate pathway (Pentose phosphate cycle) (module M00004, complete in this genome):
Step 1: beta-D-Glucose 6-phosphate <=> D-Glucono-1,5-lactone 6-phosphate. beta-D-Glucose 6-phosphate + NADP+ <=> D-Glucono-1,5-lactone 6-phosphate + NADPH + H+ (R02736, EC 1.1.1.363, 1.1.1.49). Catalysed by glucose-6-phosphate 1-dehydrogenase: CPTB_02090. Alternatively: beta-D-Glucose 6-phosphate + NAD+ <=> D-Glucono-1,5-lactone 6-phosphate + NADH + H+ (R10907, EC 1.1.1.363). Catalysed by glucose-6-phosphate 1-dehydrogenase: CPTB_02090.
Step 2: D-Glucono-1,5-lactone 6-phosphate <=> 6-Phospho-D-gluconate. D-Glucono-1,5-lactone 6-phosphate + H2O <=> 6-Phospho-D-gluconate (R02035, EC 3.1.1.31). Catalysed by 6-phosphogluconolactonase: CPTB_02088.
Step 3: 6-Phospho-D-gluconate <=> D-Ribulose 5-phosphate. 6-Phospho-D-gluconate + NADP+ <=> D-Ribulose 5-phosphate + CO2 + NADPH + H+ (R01528, EC 1.1.1.44). Catalysed by 6-phosphogluconate dehydrogenase: CPTB_02188. Alternatively: 6-Phospho-D-gluconate + NAD+ <=> D-Ribulose 5-phosphate + CO2 + NADH + H+ (R10221, EC 1.1.1.343). Catalysed by 6-phosphogluconate dehydrogenase: CPTB_02188.
Step 4: D-Ribulose 5-phosphate <=> D-Xylulose 5-phosphate (R01529, EC 5.1.3.1). Catalysed by ribulose-phosphate 3-epimerase: CPTB_02073.
Step 5: From the product of step 3: D-Ribulose 5-phosphate <=> D-Ribose 5-phosphate. D-Ribose 5-phosphate <=> D-Ribulose 5-phosphate (R01056, EC 5.3.1.6). Catalysed by ribose 5-phosphate isomerase B: CPTB_01555.
Step 6: D-Ribose 5-phosphate + D-Xylulose 5-phosphate <=> Sedoheptulose 7-phosphate + D-Glyceraldehyde 3-phosphate. Sedoheptulose 7-phosphate + D-Glyceraldehyde 3-phosphate <=> D-Ribose 5-phosphate + D-Xylulose 5-phosphate (R01641, EC 2.2.1.1). Catalysed by transketolase: CPTB_02092.
Step 7: Sedoheptulose 7-phosphate + D-Glyceraldehyde 3-phosphate <=> D-Erythrose 4-phosphate + D-Fructose 6-phosphate (R08575, EC 2.2.1.2). Catalysed by transaldolase: CPTB_02091.
Step 8: D-Erythrose 4-phosphate + D-Xylulose 5-phosphate <=> D-Fructose 6-phosphate + D-Glyceraldehyde 3-phosphate. D-Fructose 6-phosphate + D-Glyceraldehyde 3-phosphate <=> D-Erythrose 4-phosphate + D-Xylulose 5-phosphate (R01067, EC 2.2.1.1). Catalysed by transketolase: CPTB_02092.
Step 9: D-Fructose 6-phosphate <=> alpha-D-Glucose 6-phosphate. alpha-D-Glucose 6-phosphate <=> D-Fructose 6-phosphate (R13199, EC 5.3.1.9). Catalysed by glucose-6-phosphate isomerase: CPTB_00342.
Step 10: alpha-D-Glucose 6-phosphate <=> beta-D-Glucose 6-phosphate (R02739, EC 5.1.3.15, 5.3.1.9). Catalysed by glucose-6-phosphate 1-epimerase: CPTB_01048; glucose-6-phosphate isomerase: CPTB_00342.

Valine/isoleucine biosynthesis, pyruvate => valine / 2-oxobutanoate => isoleucine (module M00019, complete in this genome):
Step 1: Pyruvate <=> (S)-2-Acetolactate. (S)-2-Acetolactate + CO2 <=> 2 Pyruvate (R00226, EC 2.2.1.6). Catalysed by acetolactate synthase I/II/III large subunit: CPTB_00081; acetolactate synthase I/III small subunit: CPTB_00079.
Step 2: (S)-2-Acetolactate <=> 3-Hydroxy-3-methyl-2-oxobutanoic acid (R05071, EC 1.1.1.86). Catalysed by ketol-acid reductoisomerase: CPTB_00078.
Step 3: 3-Hydroxy-3-methyl-2-oxobutanoic acid => (R)-2,3-Dihydroxy-3-methylbutanoate. (R)-2,3-Dihydroxy-3-methylbutanoate + NADP+ <=> 3-Hydroxy-3-methyl-2-oxobutanoic acid + NADPH + H+ (R04440, EC 1.1.1.86). Catalysed by ketol-acid reductoisomerase: CPTB_00078.
* Alternative to steps 2-3: (S)-2-Acetolactate => (R)-2,3-Dihydroxy-3-methylbutanoate. (R)-2,3-Dihydroxy-3-methylbutanoate + NADP+ <=> (S)-2-Acetolactate + NADPH + H+ (R04439, EC 1.1.1.86). Catalysed by ketol-acid reductoisomerase: CPTB_00078.
Step 4: (R)-2,3-Dihydroxy-3-methylbutanoate <=> 3-Methyl-2-oxobutanoic acid. (R)-2,3-Dihydroxy-3-methylbutanoate <=> 3-Methyl-2-oxobutanoic acid + H2O (R04441, EC 4.2.1.9). Catalysed by dihydroxy-acid dehydratase: CPTB_00085.
Step 5: 3-Methyl-2-oxobutanoic acid <=> L-Valine. L-Valine + 2-Oxoglutarate <=> 3-Methyl-2-oxobutanoic acid + L-Glutamate (R01214, EC 2.6.1.42). Catalysed by branched-chain amino acid aminotransferase: CPTB_01742.
Step 6: New starting compound: 2-Oxobutanoate <=> (S)-2-Aceto-2-hydroxybutanoate. Pyruvate + 2-Oxobutanoate <=> (S)-2-Aceto-2-hydroxybutanoate + CO2 (R08648, EC 2.2.1.6). Catalysed by acetolactate synthase I/II/III large subunit: CPTB_00081; acetolactate synthase I/III small subunit: CPTB_00079.
Step 7: (S)-2-Aceto-2-hydroxybutanoate <=> (R)-3-Hydroxy-3-methyl-2-oxopentanoate (R05069, EC 1.1.1.86). Catalysed by ketol-acid reductoisomerase: CPTB_00078.
Step 8: (R)-3-Hydroxy-3-methyl-2-oxopentanoate => (R)-2,3-Dihydroxy-3-methylpentanoate. (R)-2,3-Dihydroxy-3-methylpentanoate + NADP+ <=> (R)-3-Hydroxy-3-methyl-2-oxopentanoate + NADPH + H+ (R05068, EC 1.1.1.86). Catalysed by ketol-acid reductoisomerase: CPTB_00078.
Step 9: (R)-2,3-Dihydroxy-3-methylpentanoate <=> (S)-3-Methyl-2-oxopentanoic acid. (R)-2,3-Dihydroxy-3-methylpentanoate <=> (S)-3-Methyl-2-oxopentanoic acid + H2O (R05070, EC 4.2.1.9). Catalysed by dihydroxy-acid dehydratase: CPTB_00085.
Step 10: (S)-3-Methyl-2-oxopentanoic acid <=> L-Isoleucine. L-Isoleucine + 2-Oxoglutarate <=> (S)-3-Methyl-2-oxopentanoic acid + L-Glutamate (R02199, EC 2.6.1.42). Catalysed by branched-chain amino acid aminotransferase: CPTB_01742.

Glycolysis (Embden-Meyerhof pathway), glucose => pyruvate (module M00001, complete in this genome):
Step 1: alpha-D-Glucose <=> alpha-D-Glucose 6-phosphate. ATP + alpha-D-Glucose <=> ADP + alpha-D-Glucose 6-phosphate (R01786, EC 2.7.1.2). Catalysed by glucokinase: CPTB_01058, CPTB_01759. Alternatively: Polyphosphate + alpha-D-Glucose <=> Polyphosphate + alpha-D-Glucose 6-phosphate (R02189, EC 2.7.1.63). Catalysed by polyphosphate glucokinase: CPTB_01979.
Step 2: alpha-D-Glucose 6-phosphate <=> D-Fructose 6-phosphate. Reaction R13199 (CPTB_00342), as in step 9 of module M00004.
Step 3: D-Fructose 6-phosphate <=> D-Fructose 1,6-bisphosphate. ATP + D-Fructose 6-phosphate <=> ADP + D-Fructose 1,6-bisphosphate (R00756, EC 2.7.1.11). Catalysed by ATP-dependent phosphofructokinase / diphosphate-dependent phosphofructokinase: CPTB_00094.
Step 4: D-Fructose 1,6-bisphosphate <=> Glycerone phosphate + D-Glyceraldehyde 3-phosphate (R01068, EC 4.1.2.13). Catalysed by fructose-bisphosphate aldolase, class II: CPTB_01285.
Step 5: Glycerone phosphate <=> D-Glyceraldehyde 3-phosphate. D-Glyceraldehyde 3-phosphate <=> Glycerone phosphate (R01015, EC 5.3.1.1). Catalysed by triosephosphate isomerase (TIM): CPTB_02085.
Step 6: D-Glyceraldehyde 3-phosphate <=> 3-Phospho-D-glyceroyl phosphate. D-Glyceraldehyde 3-phosphate + Orthophosphate + NAD+ <=> 3-Phospho-D-glyceroyl phosphate + NADH + H+ (R01061, EC 1.2.1.12). Catalysed by glyceraldehyde 3-phosphate dehydrogenase (phosphorylating): CPTB_00287, CPTB_02083.
Step 7: 3-Phospho-D-glyceroyl phosphate <=> 3-Phospho-D-glycerate. ATP + 3-Phospho-D-glycerate <=> ADP + 3-Phospho-D-glyceroyl phosphate (R01512, EC 2.7.2.3). Catalysed by phosphoglycerate kinase: CPTB_02084.
Step 8: 3-Phospho-D-glycerate <=> 2-Phospho-D-glycerate. 2-Phospho-D-glycerate <=> 3-Phospho-D-glycerate (R01518, EC 5.4.2.11). Catalysed by 2,3-bisphosphoglycerate-dependent phosphoglycerate mutase: CPTB_00743.
Step 9: 2-Phospho-D-glycerate <=> Phosphoenolpyruvate. 2-Phospho-D-glycerate <=> Phosphoenolpyruvate + H2O (R00658, EC 4.2.1.11). Catalysed by enolase 1/2/3: CPTB_00266.
Step 10: Phosphoenolpyruvate <=> Pyruvate. ATP + Pyruvate <=> ADP + Phosphoenolpyruvate (R00200, EC 2.7.1.40). Catalysed by pyruvate kinase: CPTB_01830.

Histidine biosynthesis, PRPP => histidine (module M00026, complete in this genome):
Step 1: 5-Phospho-alpha-D-ribose 1-diphosphate <=> 1-(5-Phospho-D-ribosyl)-ATP. 1-(5-Phospho-D-ribosyl)-ATP + Diphosphate <=> ATP + 5-Phospho-alpha-D-ribose 1-diphosphate (R01071, EC 2.4.2.17). Catalysed by ATP phosphoribosyltransferase: CPTB_02146.
Step 2: 1-(5-Phospho-D-ribosyl)-ATP <=> Phosphoribosyl-AMP. 1-(5-Phospho-D-ribosyl)-ATP + H2O <=> Phosphoribosyl-AMP + Diphosphate (R04035, EC 3.6.1.31). Catalysed by phosphoribosyl-ATP pyrophosphohydrolase: CPTB_02145.
Step 3: Phosphoribosyl-AMP <=> 5-(5-Phospho-D-ribosylaminoformimino)-1-(5-phosphoribosyl)-imidazole-4-carboxamide. Phosphoribosyl-AMP + H2O <=> 5-(5-Phospho-D-ribosylaminoformimino)-1-(5-phosphoribosyl)-imidazole-4-carboxamide (R04037, EC 3.5.4.19). Catalysed by phosphoribosyl-AMP cyclohydrolase: CPTB_01826.
Step 4: 5-(5-Phospho-D-ribosylaminoformimino)-1-(5-phosphoribosyl)-imidazole-4-carboxamide <=> N-(5'-Phospho-D-1'-ribulosylformimino)-5-amino-1-(5''-phospho-D-ribosyl)-4-imidazolecarboxamide (R04640, EC 5.3.1.16). Catalysed by phosphoribosyl isomerase A: CPTB_01822.
Step 5: N-(5'-Phospho-D-1'-ribulosylformimino)-5-amino-1-(5''-phospho-D-ribosyl)-4-imidazolecarboxamide <=> D-erythro-1-(Imidazol-4-yl)glycerol 3-phosphate. N-(5'-Phospho-D-1'-ribulosylformimino)-5-amino-1-(5''-phospho-D-ribosyl)-4-imidazolecarboxamide + L-Glutamine <=> D-erythro-1-(Imidazol-4-yl)glycerol 3-phosphate + 1-(5'-Phosphoribosyl)-5-amino-4-imidazolecarboxamide + L-Glutamate (R04558, EC 4.3.2.10). Catalysed by imidazole glycerol-phosphate synthase subunit HisF: CPTB_01824; imidazole glycerol-phosphate synthase subunit HisH: CPTB_01821.
Step 6: D-erythro-1-(Imidazol-4-yl)glycerol 3-phosphate <=> 3-(Imidazol-4-yl)-2-oxopropyl phosphate. D-erythro-1-(Imidazol-4-yl)glycerol 3-phosphate <=> 3-(Imidazol-4-yl)-2-oxopropyl phosphate + H2O (R03457, EC 4.2.1.19). Catalysed by imidazoleglycerol-phosphate dehydratase: CPTB_01817.
Step 7: 3-(Imidazol-4-yl)-2-oxopropyl phosphate <=> L-Histidinol phosphate. L-Histidinol phosphate + 2-Oxoglutarate <=> 3-(Imidazol-4-yl)-2-oxopropyl phosphate + L-Glutamate (R03243, EC 2.6.1.9). Catalysed by histidinol-phosphate aminotransferase: CPTB_00884, CPTB_01676, CPTB_01816.
Step 8: L-Histidinol phosphate <=> L-Histidinol. L-Histidinol phosphate + H2O <=> L-Histidinol + Orthophosphate (R03013, EC 3.1.3.15). Catalysed by histidinol-phosphatase: CPTB_00409.
Step 9: L-Histidinol <=> L-Histidinal. L-Histidinol + NAD+ <=> L-Histidinal + NADH + H+ (R03012, EC 1.1.1.23). Catalysed by histidinol dehydrogenase: CPTB_01815.
Step 10: L-Histidinal <=> L-Histidine. L-Histidinal + H2O + NAD+ <=> L-Histidine + NADH + H+ (R01163, EC 1.1.1.23). Catalysed by histidinol dehydrogenase: CPTB_01815.

Lysine biosynthesis, succinyl-DAP pathway, aspartate => lysine (module M00016, complete in this genome):
Step 1: L-Aspartate <=> 4-Phospho-L-aspartate. ATP + L-Aspartate <=> ADP + 4-Phospho-L-aspartate (R00480, EC 2.7.2.4). Catalysed by aspartate kinase: CPTB_00833.
Step 2: 4-Phospho-L-aspartate <=> L-Aspartate 4-semialdehyde. L-Aspartate 4-semialdehyde + Orthophosphate + NADP+ <=> 4-Phospho-L-aspartate + NADPH + H+ (R02291, EC 1.2.1.11). Catalysed by aspartate-semialdehyde dehydrogenase: CPTB_00830.
Step 3: L-Aspartate 4-semialdehyde <=> (2S,4S)-4-Hydroxy-2,3,4,5-tetrahydrodipicolinate. L-Aspartate 4-semialdehyde + Pyruvate <=> (2S,4S)-4-Hydroxy-2,3,4,5-tetrahydrodipicolinate + H2O (R10147, EC 4.3.3.7). Catalysed by 4-hydroxy-tetrahydrodipicolinate synthase: CPTB_01052, CPTB_01520, CPTB_01919.
Step 4: (2S,4S)-4-Hydroxy-2,3,4,5-tetrahydrodipicolinate <=> 2,3,4,5-Tetrahydrodipicolinate. 2,3,4,5-Tetrahydrodipicolinate + NAD+ + H2O <=> (2S,4S)-4-Hydroxy-2,3,4,5-tetrahydrodipicolinate + NADH + H+ (R04198, EC 1.17.1.8). Catalysed by 4-hydroxy-tetrahydrodipicolinate reductase: CPTB_01916. Alternatively: 2,3,4,5-Tetrahydrodipicolinate + NADP+ + H2O <=> (2S,4S)-4-Hydroxy-2,3,4,5-tetrahydrodipicolinate + NADPH + H+ (R04199, EC 1.17.1.8). Catalysed by 4-hydroxy-tetrahydrodipicolinate reductase: CPTB_01916.
Step 5: 2,3,4,5-Tetrahydrodipicolinate <=> N-Succinyl-2-L-amino-6-oxoheptanedioate. Succinyl-CoA + 2,3,4,5-Tetrahydrodipicolinate + H2O <=> CoA + N-Succinyl-2-L-amino-6-oxoheptanedioate (R04365, EC 2.3.1.117). Catalysed by 2,3,4,5-tetrahydropyridine-2,6-dicarboxylate N-succinyltransferase: CPTB_00199, CPTB_00201.
Step 6: N-Succinyl-2-L-amino-6-oxoheptanedioate <=> N-Succinyl-LL-2,6-diaminoheptanedioate. N-Succinyl-LL-2,6-diaminoheptanedioate + 2-Oxoglutarate <=> N-Succinyl-2-L-amino-6-oxoheptanedioate + L-Glutamate (R04475, EC 2.6.1.17). Catalysed by acetylornithine/N-succinyldiaminopimelate aminotransferase: CPTB_00014; N-succinyldiaminopimelate aminotransferase: CPTB_00394.
Step 7: N-Succinyl-LL-2,6-diaminoheptanedioate <=> LL-2,6-Diaminoheptanedioate. N-Succinyl-LL-2,6-diaminoheptanedioate + H2O <=> Succinate + LL-2,6-Diaminoheptanedioate (R02734, EC 3.5.1.18). Catalysed by succinyl-diaminopimelate desuccinylase: CPTB_00198.
Step 8: LL-2,6-Diaminoheptanedioate <=> meso-2,6-Diaminoheptanedioate (R02735, EC 5.1.1.7). Catalysed by diaminopimelate epimerase: CPTB_01943.
Step 9: meso-2,6-Diaminoheptanedioate <=> L-Lysine. meso-2,6-Diaminoheptanedioate <=> L-Lysine + CO2 (R00451, EC 4.1.1.20). Catalysed by diaminopimelate decarboxylase: CPTB_00144, CPTB_00361.

Cobalamin biosynthesis, cobyrinate a,c-diamide => cobalamin (module M00122, complete in this genome):
Step 1: Cob(II)yrinate a,c diamide <=> Adenosyl cobyrinate a,c diamide. 2 ATP + 2 Cob(II)yrinate a,c diamide + [Reduced NADPH---hemoprotein reductase] <=> 2 Triphosphate + 2 Adenosyl cobyrinate a,c diamide + [Oxidized NADPH---hemoprotein reductase] (R12184, EC 2.5.1.17). Catalysed by cob(I)alamin adenosyltransferase: CPTB_01454; cob(I)alamin adenosyltransferase: CPTB_01893.
Step 2: Adenosyl cobyrinate a,c diamide <=> Adenosyl cobyrinate hexaamide. Adenosyl cobyrinate a,c diamide + 4 L-Glutamine + 4 ATP + 4 H2O <=> Adenosyl cobyrinate hexaamide + 4 L-Glutamate + 4 Orthophosphate + 4 ADP (R05225, EC 6.3.5.10). Catalysed by adenosylcobyric acid synthase: CPTB_01886.
Step 3: Adenosyl cobyrinate hexaamide <=> Adenosyl cobinamide. ATP + Adenosyl cobyrinate hexaamide + (R)-1-Aminopropan-2-ol <=> ADP + Orthophosphate + Adenosyl cobinamide (R07302, EC 6.3.1.10). Catalysed by adenosylcobinamide-phosphate synthase: CPTB_01672.
Step 4: Adenosyl cobinamide <=> Adenosyl cobinamide phosphate. Adenosyl cobinamide + ATP <=> Adenosyl cobinamide phosphate + ADP (R05221, EC 2.7.1.156). Catalysed by adenosylcobinamide kinase / adenosylcobinamide-phosphate guanylyltransferase: CPTB_01745. Alternatively: Adenosyl cobinamide + GTP <=> Adenosyl cobinamide phosphate + GDP (R06558, EC 2.7.1.156). Catalysed by adenosylcobinamide kinase / adenosylcobinamide-phosphate guanylyltransferase: CPTB_01745.
* Alternative to steps 3-4: Adenosyl cobyrinate hexaamide <=> Adenosyl cobinamide phosphate. Adenosyl cobyrinate hexaamide + D-1-Aminopropan-2-ol O-phosphate + ATP <=> Adenosyl cobinamide phosphate + ADP + Orthophosphate (R06529, EC 6.3.1.10). Catalysed by adenosylcobinamide-phosphate synthase: CPTB_01672.
Step 5: Adenosyl cobinamide phosphate <=> Adenosine-GDP-cobinamide. Adenosyl cobinamide phosphate + GTP <=> Adenosine-GDP-cobinamide + Diphosphate (R05222, EC 2.7.7.62). Catalysed by adenosylcobinamide kinase / adenosylcobinamide-phosphate guanylyltransferase: CPTB_01745.
Step 6: New starting compound: Dimethylbenzimidazole <=> N1-(5-Phospho-alpha-D-ribosyl)-5,6-dimethylbenzimidazole. Nicotinate D-ribonucleotide + Dimethylbenzimidazole <=> Nicotinate + N1-(5-Phospho-alpha-D-ribosyl)-5,6-dimethylbenzimidazole + H+ (R04148, EC 2.4.2.21). Catalysed by nicotinate-nucleotide--dimethylbenzimidazole phosphoribosyltransferase: CPTB_01744.
Step 7: N1-(5-Phospho-alpha-D-ribosyl)-5,6-dimethylbenzimidazole <=> alpha-Ribazole. N1-(5-Phospho-alpha-D-ribosyl)-5,6-dimethylbenzimidazole + H2O <=> alpha-Ribazole + Orthophosphate (R04594, EC 3.1.3.73). Catalysed by ribonuclease H / adenosylcobalamin/alpha-ribazole phosphatase: CPTB_01679.
Step 8: Adenosine-GDP-cobinamide + alpha-Ribazole <=> Cobamide coenzyme. Cobamide coenzyme + GMP <=> Adenosine-GDP-cobinamide + alpha-Ribazole (R05223, EC 2.7.8.26). Catalysed by adenosylcobinamide-GDP ribazoletransferase: CPTB_01743.

Gluconeogenesis, oxaloacetate => fructose-6P (module M00003, complete in this genome):
Step 1: Oxaloacetate <=> Phosphoenolpyruvate. GTP + Oxaloacetate <=> GDP + Phosphoenolpyruvate + CO2 (R00431, EC 4.1.1.32). Catalysed by phosphoenolpyruvate carboxykinase (GTP): CPTB_01191. Alternatively: ITP + Oxaloacetate <=> IDP + Phosphoenolpyruvate + CO2 (R00726, EC 4.1.1.32). Catalysed by phosphoenolpyruvate carboxykinase (GTP): CPTB_01191.
Step 2: Phosphoenolpyruvate <=> 2-Phospho-D-glycerate. Reaction R00658 (CPTB_00266), as in step 9 of module M00001.
Step 3: 2-Phospho-D-glycerate <=> 3-Phospho-D-glycerate. Reaction R01518 (CPTB_00743), as in step 8 of module M00001.
Step 4: 3-Phospho-D-glycerate <=> 3-Phospho-D-glyceroyl phosphate. Reaction R01512 (CPTB_02084), as in step 7 of module M00001.
